Cardiolipin Biosynthesis CL(14:0/i-14:0/i-20:0/a-25:0) (PW204972)

Organism: Homo sapiens
Category: Metabolic

Description:
Cardiolipin (CL) is an important component of the inner mitochondrial membrane where it constitutes about 20% of the total lipid composition. It is essential for the optimal function of numerous enzymes that are involved in mitochondrial energy metabolism (Wikipedia). Cardiolipin biosynthesis occurs mainly in the mitochondria, but there also exists an alternative synthesis route for CDP-diacylglycerol that takes place in the endoplasmic reticulum. This second route may supplement this pathway. All membrane-localized enzymes are coloured dark green in the image. First, dihydroxyacetone phosphate (or glycerone phosphate) from glycolysis is used by the cytosolic enzyme glycerol-3-phosphate dehydrogenase [NAD(+)] to synthesize sn-glycerol 3-phosphate. Second, the mitochondrial outer membrane enzyme glycerol-3-phosphate acyltransferase esterifies an acyl-group to the sn-1 position of sn-glycerol 3-phosphate to form 1-acyl-sn-glycerol 3-phosphate (lysophosphatidic acid or LPA). Third, the enzyme 1-acyl-sn-glycerol-3-phosphate acyltransferase converts LPA into phosphatidic acid (PA or 1,2-diacyl-sn-glycerol 3-phosphate) by esterifying an acyl-group to the sn-2 position of the glycerol backbone. PA is then transferred to the inner mitochondrial membrane to continue cardiolipin synthesis. Fourth, magnesium-dependent phosphatidate cytidylyltransferase catalyzes the conversion of PA into CDP-diacylglycerol. Fifth, CDP-diacylglycerol--glycerol-3-phosphate 3-phosphatidyltransferase synthesizes phosphatidylglycerophosphate (PGP). Sixth, phosphatidylglycerophosphatase and protein-tyrosine phosphatase dephosphorylates PGP to form phosphatidylglycerol (PG). Last, cardiolipin synthase catalyzes the synthesis of cardiolipin by transferring a phosphatidyl group from a second CDP-diacylglycerol to PG. It requires a divalent metal cation cofactor.

Proteins:
Glycerol-3-phosphate dehydrogenase [NAD(+)], cytoplasmic (GPD1, P21695); 1-Acyl-sn-glycerol-3-phosphate acyltransferase epsilon (AGPAT5, Q9NUQ2); Phosphatidate cytidylyltransferase 2 (CDS2, O95674); CDP-diacylglycerol--glycerol-3-phosphate 3-phosphatidyltransferase, mitochondrial (PGS1, Q32NB8); Phosphatidylglycerophosphatase and protein-tyrosine phosphatase 1 (PTPMT1, Q8WUK0); Cardiolipin synthase (CRLS1, Q9UJA2); Glycerol-3-phosphate acyltransferase

Genes in the diagram:
GPAM

Metabolites:
CDP-DG(i-20:0/a-25:0); Coenzyme A; Cytidine monophosphate; Cytidine triphosphate; Dihydroxyacetone phosphate; Glycerol 3-phosphate; Hydrogen Ion; Isotetradecanoyl-CoA; LysoPA(14:0/0:0); NAD; NADH; PG(16:0/16:0); Phosphate; Pyrophosphate; Tetradecanoyl-CoA ; Water

Reactions among these elements:
1. Dihydroxyacetone phosphate + NADH => Glycerol 3-phosphate + NAD; enzyme: Glycerol-3-phosphate dehydrogenase [NAD(+)], cytoplasmic (GPD1)
2. Tetradecanoyl-CoA  + Glycerol 3-phosphate => Coenzyme A + LysoPA(14:0/0:0); enzyme: Glycerol-3-phosphate acyltransferase (GPAM), glycerol-3-phosphate acyltransferase

References:
PMID 16678169, PMID 21173190, PMID 22409430, PMID 16460752